One subsystem of AGORA2 Bifidobacterium animalis subsp lactis HN019, a genome-scale metabolic model of Bifidobacterium animalis subsp lactis HN019, version 2.01: 23 reactions and 20 genes.

1. 2-Aryl-2-methylmalonate carboxy-lyase
   2-Aryl-2-methylmalonate + H+ <=> 2-Arylpropionate + CO2  (cytosol)
   Genes: BIFLAC_RS07155 or WP_004219148.1

2. alcophosphamide:NAD+ oxidoreductase
   Aldophosphamide + H+ + NADH <=> Alcophosphamide + NAD+  (cytosol)
   Genes: WP_014482678.1 or BIFLAC_RS04610 or BIFLAC_RS03055

3. 2-carboxybenzaldehyde dehydrogenase
   H2O + NAD+ + o-Formylbenzoic acid <=> 2 H+ + NADH + Phthalate  (cytosol)
   Genes: BIFLAC_RS05060 or WP_004218522.1

4. cis-3-Chloro-2-propene-1-ol:NAD+ oxidoreductase
   cis-3-Chloro-2-propene-1-ol + NAD+ <=> cis-3-Chloroallyl aldehyde + H+ + NADH  (cytosol)
   Genes: BIFLAC_RS03055 or BIFLAC_RS04610 or WP_014482678.1

5. Dichloromethane chloride-lyase (chloride-hydrolysing)
   Dichloromethane + H2O <=> 2 Hydrochloric Acid + formaldehyde  (cytosol)
   Genes: BIFLAC_RS04435

6. formaldehyde:NAD+ oxidoreductase (mycothiol-formylating)
   formaldehyde + Mycothiol + NAD+ <=> H+ + NADH + S-Formylmycothiol  (cytosol)
   Genes: WP_004218522.1 or BIFLAC_RS05060

7. 5-deoxy-5-fluorocytidine aminohydrolase
   5-Deoxy-5-fluorocytidine + H2O + H+ <=> 5-Deoxy-5-fluorouridine + Ammonium  (cytosol)
   Genes: BIFLAC_RS00705

8. 2,6-dioxo-6-phenylhexanoate:NADP+ delta2-oxidoreductase
   2,6-Dioxo-6-phenylhexanoate + NADP+ <=> 2,6-Dioxo-6-phenylhexa-3-enoate + H+ + NADPH  (cytosol)
   Genes: BIFLAC_RS05715

9. 5-fluorouridine monophosphate:diphosphate phospho-alpha-D-ribosyl-transferase
   5-Fluorouracil + H+ + 5-Phospho-alpha-D-ribose 1-diphosphate <=> 5-Fluorouridine monophosphate + Diphosphate  (cytosol)
   Genes: WP_014482961.1 or WP_004218848.1 or BIFLAC_RS06170

10. ATP:guanidinoethyyl-methyl-phosphate phosphotransferase
   ATP + Guanidinoethyl methyl phosphate <=> ADP + H+ + N-Phosphoguanidinoethyl methyl phosphate  (cytosol)
   Genes: BIFLAC_RS05000 or WP_004218141.1

11. 2-hydroxybiphenyl-2-sulfinate sulfohydrolase
   H2O + 2-(2-Hydroxyphenyl)benzenesulfinate <=> 2-Hydroxybiphenyl + H+ + Sulfite  (cytosol)
   Genes: BIFLAC_RS06485

12. Trichloroethanol:NAD+ Oxidoreductase, EC 1.1.1.1
   Chloral Hydrate + H+ + NADH => Trichloroethanol + H2O + NAD+  (cytosol)
   Genes: BIFLAC_RS03055 or WP_014482678.1 or BIFLAC_RS04610

13. 4-Hydroxymethylsalicylaldehyde: NAD+ Oxidoreductase
   2-Hydroxy-4-hydroxymethyl-benzaldehyde + H2O + NAD+ <=> 4-Hydroxymethylsalicylate + 2 H+ + NADH  (cytosol)
   Genes: BIFLAC_RS05060 or WP_004218522.1

14. 1-Hydroxy-2-naphthaldehyde: NAD+ Oxidoreductase
   1-Hydroxy-2-naphthaldehyde + H2O + NAD+ <=> 1-Hydroxy-2-naphthoate + 2 H+ + NADH  (cytosol)
   Genes: WP_004218522.1 or BIFLAC_RS05060

15. 4-hydroxy-5-phenyltetrahydro-1,3-oxazin-2-one:NAD+ oxidoreductase
   4-Hydroxy-5-phenyltetrahydro-1,3-oxazin-2-one + NAD+ <=> 5-Phenyl-1,3-oxazinane-2,4-dione + H+ + NADH  (cytosol)
   Genes: BIFLAC_RS04610 or WP_014482678.1 or BIFLAC_RS03055

16. ATP:5-methyldeoxycytidine-5-phosphate phosphotransferase
   ATP + Deoxy-5-methylcytidylate <=> 5-Methyldeoxycytidine diphosphate + ADP  (cytosol)
   Genes: WP_004218010.1

17. 3-Methylsalicylaldehyde: NAD+ Oxidoreductase
   H2O + 2-Hydroxy-3-methylbenzaldehyde + NAD+ <=> 3-Methylsalicylate + 2 H+ + NADH  (cytosol)
   Genes: BIFLAC_RS05060 or WP_004218522.1

18. 1-Naphthaldehyde: NAD+ Oxidoreductase
   1-Naphthaldehyde + H2O + NAD+ <=> alpha-Naphthoic acid + 2 H+ + NADH  (cytosol)
   Genes: WP_004218522.1 or BIFLAC_RS05060

19. 2-Naphthaldehyde: NAD+ Oxidoreductase
   2-Naphthaldehyde + H2O + NAD+ <=> beta-Naphthoic acid + 2 H+ + NADH  (cytosol)
   Genes: WP_004218522.1 or BIFLAC_RS05060

20. 2-phenyl-1,3-propanediol monocarbamate:NAD+ oxidoreductase
   2-Phenyl-1,3-propanediol monocarbamate + NAD+ <=> 3-Carbamoyl-2-phenylpropionaldehyde + H+ + NADH  (cytosol)
   Genes: BIFLAC_RS03055 or WP_014482678.1 or BIFLAC_RS04610

21. trans-3-Chloro-2-propene-1-ol:NAD+ oxidoreductase
   NAD+ + trans-3-Chloro-2-propene-1-ol <=> H+ + NADH + trans-3-Chloroallyl aldehyde  (cytosol)
   Genes: WP_014482678.1 or BIFLAC_RS04610 or BIFLAC_RS03055

22. 6-thioinosine 5-monophosphate:NAD+ oxidoreductase
   6-Thioinosine 5-monophosphate + H2O + NAD+ <=> 6-Thioxanthine 5-monophosphate + H+ + NADH  (cytosol)
   Genes: WP_004218753.1

23. ATP:viomycin O-phosphotransferase
   ATP + Viomycin <=> ADP + H+ + O-Phosphoviomycin  (cytosol)
   Genes: WP_004268646.1 or WP_004268723.1

Subsystem: Xenobiotics metabolism